One subsystem of Model Exported from COBRA Toolbox (emilpaulitz/PCM), a genome-scale metabolic model of an organism or community that the file does not name: 5 reactions and 2 genes.

1. monogalactosyldiacylglycerol synthase, EC 2.4.1.46
   UDP-alpha-D-galactose [chloroplast] + [GL0201] DG(16:0/18:2(9Z,12Z)), eukaryotic [chloroplastMembrane] → Uridine diphosphate [chloroplast] + H+, proton [chloroplast] + [GL0501] MGDG(16:0/18:2(9Z,12Z)), eukaryotic [chloroplastMembrane]
   Genes: lcl_JACEGQ020000018.1_prot_KAH8481707.1_355
   Evidence: PMID 11553816

2. omega-6 fatty acid desaturase, chloroplastic, EC 1.14.19.23
   O2, oxygen [chloroplast] + 2 H+, proton [chloroplast] + 2 Reduced ferredoxin [chloroplast] + [GL0501] MGDG(18:1(9Z)/18:2(9Z,12Z)) [chloroplastMembrane] → 2 H2O, water [chloroplast] + 2 Oxidized ferredoxin [chloroplast] + [GL0501] MGDG(18:2(9Z,12Z)/18:2(9Z,12Z)) [chloroplastMembrane]
   Genes: H0E87_012313

3. omega-6 fatty acid desaturase, chloroplastic, EC 1.14.19.23
   O2, oxygen [chloroplast] + 2 H+, proton [chloroplast] + 2 Reduced ferredoxin [chloroplast] + [GL0501] DGDG(18:1(9Z)_18:2(9Z,12Z)) [chloroplastMembrane] → 2 H2O, water [chloroplast] + 2 Oxidized ferredoxin [chloroplast] + [GL0501] DGDG(18:2(9Z,12Z)/18:2(9Z,12Z)) [chloroplastMembrane]
   Genes: H0E87_012313

4. monogalactosyldiacylglycerol synthase, EC 2.4.1.46
   UDP-alpha-D-galactose [chloroplast] + [GL0201] DG(18:2(9Z,12Z)/18:2(9Z,12Z)) [chloroplastMembrane] → Uridine diphosphate [chloroplast] + H+, proton [chloroplast] + [GL0501] MGDG(18:2(9Z,12Z)/18:2(9Z,12Z)) [chloroplastMembrane]
   Genes: lcl_JACEGQ020000018.1_prot_KAH8481707.1_355
   Evidence: PMID 11553816

5. monogalactosyldiacylglycerol synthase, EC 2.4.1.46
   UDP-alpha-D-galactose [chloroplast] + [GL0201] DG(18:1(9Z)_18:2(9Z,12Z)) [chloroplastMembrane] → Uridine diphosphate [chloroplast] + H+, proton [chloroplast] + [GL0501] MGDG(18:1(9Z)/18:2(9Z,12Z)) [chloroplastMembrane]
   Genes: lcl_JACEGQ020000018.1_prot_KAH8481707.1_355
   Evidence: PMID 11553816

Genes: H0E87_012313, lcl_JACEGQ020000018.1_prot_KAH8481707.1_355

Subsystem: galactolipid synthesis, eukaryotic pathway